Nitrogen metabolism in Escherichia coli MP021017 5
Subsystem of AGORA2 Escherichia coli MP021017 5, a genome-scale metabolic model of Escherichia coli MP021017 5, version 2.01. It holds 7 reactions and 6 genes.

- Cyanate + Water → Carbamate in the cytosol. carbamate hydro-lyase (EC 4.2.1.104), encoded by ECMP0210175_RS01375 or WP_000616241.1.
- Carbamate + 2 proton ⇌ Carbon dioxide + Ammonium in the cytosol. carbamate hydro-lyase (EC 4.2.1.104), encoded by ECMP0210175_RS01375 or WP_000616241.1.
- Cyanate + proton + Bicarbonate ⇌ Carbamate + Carbon dioxide in the cytosol. Cyanate C-N-lyase, encoded by WP_000616241.1 or ECMP0210175_RS01375.
- Water + Nicotinamide adenine dinucleotide + Ammonium ⇌ 2 proton + Hydroxylamine + Nicotinamide adenine dinucleotide - reduced in the cytosol. NADH:hydroxylamine oxidoreductase, encoded by ECMP0210175_RS04655 or WP_001687381.1.
- Nicotinamide adenine dinucleotide - reduced + 2 Nitric oxide + 2 O2 → proton + Nicotinamide adenine dinucleotide + 2 Nitrate in the cytosol. nitric oxide dioxygenase (EC 1.14.12.17), encoded by 1116061.3.2805_88.peg.
- Nicotinamide adenine dinucleotide phosphate - reduced + 2 Nitric oxide + 2 O2 → proton + Nicotinamide adenine dinucleotide phosphate + 2 Nitrate in the cytosol. nitric oxide dioxygenase (EC 1.14.12.17), encoded by 1116061.3.2805_88.peg.
- Water + 2 proton + (-)-Ureidoglycolate → Carbon dioxide + glyoxylate + 2 Ammonium in the cytosol. Ureidoglycolate hydrolase (EC 3.5.3.19), encoded by ECMP0210175_RS02165.

Genes: ECMP0210175_RS01375, WP_000616241.1, ECMP0210175_RS04655, WP_001687381.1, 1116061.3.2805_88.peg, ECMP0210175_RS02165